One subsystem of YL2 (AGStecher/OMM12-Resource), a genome-scale metabolic model of Bifidobacterium animalis: 3 reactions and 3 genes.

1. O-acetyl-L-homoserine:methanethiol 3-amino-3-carboxypropyltransferase, EC 2.5.1.49
   MTTL + O-Acetyl-L-homoserine → H+ + L-Methionine + Acetate  (cytosol)
   Genes: QQQ89989_1 or QQQ90444_1

2. O-acetyl-L-homoserine:hydrogen sulfide S-(3-amino-3-carboxypropyl)transferase, EC 2.5.1.49
   O-Acetyl-L-homoserine + H2S → Acetate + Homocysteine  (cytosol)
   Genes: QQQ89989_1 or QQQ90444_1

3. O3-acetyl-L-serine:thiosulfate 2-amino-2-carboxyethyltransferase (reducing, L-cysteine-forming), EC 2.5.1.49
   O-Acetyl-L-serine + H2S2O3 + trdrd → H+ + Acetate + L-Cysteine + Sulfite + trdox  (cytosol)
   Genes: QQQ89989_1 or QQQ90388_1 or QQQ90444_1

Genes: QQQ89989_1, QQQ90444_1, QQQ90388_1

Subsystem: S-methyl-5-thio-alpha-D-ribose 1-phosphate degradation III